ethylene glycol biosynthesis (engineered) in an organism or community that the file does not name
Subsystem of GCA_000742135.1 (dienerlab/2026_strain_course), a genome-scale metabolic model of an organism or community that the file does not name. It holds 5 reactions and 16 genes.

1. Ethanol:NADP+ oxidoreductase (rxn00536_c0), EC 1.1.1.2
   NADP + Ethanol <=> H+ + NADPH + Acetaldehyde  (cytosol)
   Genes: KN046818_1_1714 or KN046818_1_2583 or KN046818_1_3068 or KN046818_1_3127 or KN046818_1_3128 or KN046818_1_3376 or KN046818_1_3426 or KN046818_1_3820 or KN046818_1_3860 or KN046818_1_4527 or KN046818_1_4698 or KN046818_1_71
   KEGG R00746; MetaNetX MNXR95726

2. Glycerol:NADP+ oxidoreductase (rxn00765_c0), EC 1.1.1.21
   NADP + Glycerol <=> H+ + NADPH + D-Glyceraldehyde  (cytosol)
   Genes: KN046818_1_1714 or KN046818_1_1837 or KN046818_1_2166 or KN046818_1_2583 or KN046818_1_3068 or KN046818_1_3127 or KN046818_1_3128 or KN046818_1_3376 or KN046818_1_3426 or KN046818_1_3820 or KN046818_1_3860 or KN046818_1_4527 or KN046818_1_4698 or KN046818_1_672 or KN046818_1_71 or KN046818_1_985
   KEGG R01041; MetaNetX MNXR95711

3. (R)-Mevalonate:NADP+ oxidoreductase (rxn01609_c0), EC 1.1.1.2
   NADPH + Mevaldate => NADP + Mevalonic acid  (cytosol)
   Genes: KN046818_1_1714 or KN046818_1_2583 or KN046818_1_3068 or KN046818_1_3127 or KN046818_1_3128 or KN046818_1_3376 or KN046818_1_3426 or KN046818_1_3820 or KN046818_1_3860 or KN046818_1_4527 or KN046818_1_4698 or KN046818_1_71
   KEGG R02247; MetaNetX MNXR107404

4. indole-3-ethanol:NADP+ oxidoreductase (rxn01939_c0), EC 1.1.1.2
   NADP + Tryptophol <=> H+ + NADPH + Indoleacetaldehyde  (cytosol)
   Genes: KN046818_1_1714 or KN046818_1_2583 or KN046818_1_3068 or KN046818_1_3127 or KN046818_1_3128 or KN046818_1_3376 or KN046818_1_3426 or KN046818_1_3820 or KN046818_1_3860 or KN046818_1_4527 or KN046818_1_4698 or KN046818_1_71
   KEGG R02680; MetaNetX MNXR107662

5. 6-Hydroxyhexanoate:NADP+ oxidoreductase (rxn03546_c0), EC 1.1.1.2
   NADP + 6-Hydroxyhexanoate <=> H+ + NADPH + 6-Oxohexanoate  (cytosol)
   Genes: KN046818_1_1714 or KN046818_1_2583 or KN046818_1_3068 or KN046818_1_3127 or KN046818_1_3128 or KN046818_1_3376 or KN046818_1_3426 or KN046818_1_3820 or KN046818_1_3860 or KN046818_1_4527 or KN046818_1_4698 or KN046818_1_71
   KEGG R05231; MetaNetX MNXR109407